Organism: Homo sapiens
Category: Metabolic

Summary:
A triglyceride (TG, triacylglycerol, TAG, or triacylglyceride) is an ester derived from glycerol and three fatty acids. Triglycerides are the main constituents of body fat in humans and other animals, as well as vegetable fat. They are also present in the blood to enable the bidirectional transference of adipose fat and blood glucose from the liver, and are a major component of human skin oils. (Wikipedia) De novo biosynthesis of triglycerides is also known as the phosphatidic acid pathway, and it is mainly associated with the liver and adipose tissue. All membrane-localized enzymes are coloured dark green in the image. First, dihydroxyacetone phosphate (or glycerone phosphate) from glycolysis is used by the cytosolic enzyme glycerol-3-phosphate dehydrogenase [NAD(+)] to synthesize sn-glycerol 3-phosphate. Second, the mitochondrial outer membrane enzyme glycerol-3-phosphate acyltransferase esterifies an acyl-group to the sn-1 position of sn-glycerol 3-phosphate to form 1-acyl-sn-glycerol 3-phosphate (lysophosphatidic acid or LPA). The next three steps are localized to the endoplasmic reticulum membrane. The enzyme 1-acyl-sn-glycerol-3-phosphate acyltransferase converts LPA into phosphatidic acid (1,2-diacyl-sn-glycerol 3-phosphate) by esterifying an acyl-group to the sn-2 position of the glycerol backbone. Next, magnesium-dependent phosphatidate phosphatase catalyzes the conversion of phosphatidic acid into diacylglycerol. Last, the enzyme diacylglycerol O-acyltransferase synthesizes triacylglycerol from diacylglycerol and a fatty acyl-CoA.

Reactions and transport:
1. NADH + Dihydroxyacetone phosphate + Hydrogen Ion => NAD + Glycerol 3-phosphate; catalysed by Glycerol-3-phosphate dehydrogenase [NAD(+)], cytoplasmic (GPD1)
2. Heneicosanoyl-CoA + Glycerol 3-phosphate => Coenzyme A + LPA(21:0/0:0); catalysed by Glycerol-3-phosphate acyltransferase 1, mitochondrial (GPAM)
3. Anteisoheneicosanoyl-CoA + LPA(21:0/0:0) => Coenzyme A + PA(21:0/a-21:0); catalysed by 1-acyl-sn-glycerol-3-phosphate acyltransferase alpha (AGPAT1)
4. PA(21:0/a-21:0) + Water => DG(21:0/a-21:0/0:0) + Phosphate; catalysed by Phosphatidate phosphatase LPIN1 (LPIN1)
5. DG(21:0/a-21:0/0:0) + Octanoyl-CoA => Coenzyme A + TG(21:0/a-21:0/8:0); catalysed by Diacylglycerol O-acyltransferase 1 (DGAT1)

Linked pathways:
Glycolysis via Dihydroxyacetone phosphate

Proteins:
Glycerol-3-phosphate acyltransferase 1, mitochondrial (GPAM, Q9HCL2); Glycerol-3-phosphate dehydrogenase [NAD(+)], cytoplasmic (GPD1, P21695); 1-acyl-sn-glycerol-3-phosphate acyltransferase alpha (AGPAT1, Q99943); Diacylglycerol O-acyltransferase 1 (DGAT1, O75907); Phosphatidate phosphatase LPIN1 (LPIN1, Q14693)

Metabolites:
Anteisoheneicosanoyl-CoA; Coenzyme A; DG(21:0/a-21:0/0:0); Dihydroxyacetone phosphate; Glycerol 3-phosphate; Heneicosanoyl-CoA; Hydrogen Ion; LPA(21:0/0:0); NAD; NADH; Octanoyl-CoA; PA(21:0/a-21:0); Phosphate; TG(21:0/a-21:0/8:0); Water

References:
PMID 18238778, PMID 21873652, PMID 16214399, PMID 8944226, PMID 24549054, PMID 7772607, PMID 14702039, PMID 17974005

Pathway: De Novo Triacylglycerol Biosynthesis TG(21:0/a-21:0/8:0) (SMP0035616, PW036518)